Transport, Outer Membrane Porin in an organism or community that the file does not name (part 2 of 2)
Subsystem of iETEC_1333 (pascalaldo/bigg_models_data), a genome-scale metabolic model of an organism or community that the file does not name. It holds 287 reactions and 7 genes.
The model file names no subsystems; reactions are grouped by the subsystem or pathway that their identifiers have in BiGG, VMH, KEGG or MetaCyc, so a group may be only a fragment of its pathway.

- GTP [extracellular space] ⇌ GTP [periplasm]. GTP transport via diffusion (extracellular to periplasm), encoded by ETEC_0264 or ETEC_0997 or ETEC_1451 or ETEC_2349.
- Hydrogen peroxide [extracellular space] ⇌ Hydrogen peroxide [periplasm]. hydrogen peroxide transport via diffusion (external), encoded by ETEC_0264 or ETEC_0997 or ETEC_1451 or ETEC_2349.
- H2O [extracellular space] ⇌ H2O [periplasm]. H2O transport via diffusion (extracellular to periplasm), encoded by ETEC_1027 or ETEC_4144 or ETEC_2349 or ETEC_0264 or ETEC_1423 or ETEC_1451 or ETEC_0997 (can also be spontaneous).
- Hydrogen sulfide [extracellular space] ⇌ Hydrogen sulfide [periplasm]. h2s transport via diffusion (extracellular to periplasm), encoded by ETEC_0264 or ETEC_0997 or ETEC_1451 or ETEC_2349.
- H2 [extracellular space] ⇌ H2 [periplasm]. hydrogen transport via diffusion (extracellular to periplasm), encoded by ETEC_0264 or ETEC_0997 or ETEC_1451 or ETEC_2349.
- 3-hydroxycinnamic acid [extracellular space] ⇌ 3-hydroxycinnamic acid [periplasm]. 3-hydroxycinnamic acid transport via diffusion (extracellular to periplasm), encoded by ETEC_0264 or ETEC_0997 or ETEC_1451 or ETEC_2349.
- Hg2+ [extracellular space] ⇌ Hg2+ [periplasm]. mercury (Hg+2) transport via diffusion (extracellular to periplasm), encoded by ETEC_0264 or ETEC_0997 or ETEC_1451 or ETEC_2349.
- L-Histidine [extracellular space] ⇌ L-Histidine [periplasm]. L-histidine transport via diffusion (extracellular to periplasm), encoded by ETEC_0264 or ETEC_0997 or ETEC_1451 or ETEC_2349.
- L-Homoserine [extracellular space] ⇌ L-Homoserine [periplasm]. L-homoserine transport via diffusion (extracellular to periplasm), encoded by ETEC_0264 or ETEC_0997 or ETEC_1451 or ETEC_2349.
- 3-(3-hydroxy-phenyl)propionate [extracellular space] ⇌ 3-(3-hydroxy-phenyl)propionate [periplasm]. 3-(3-hydroxyphenyl)propionate transport via diffusion (extracellular to periplasm), encoded by ETEC_0997 or ETEC_1451 or ETEC_2349 or ETEC_0264.
- Hexanoate (n-C6:0) [extracellular space] ⇌ Hexanoate (n-C6:0) [periplasm]. Hexanoate transport via diffusion (extracellular to periplasm), encoded by ETEC_2349 or ETEC_0264 or ETEC_0997 or ETEC_1451.
- Hypoxanthine [extracellular space] ⇌ Hypoxanthine [periplasm]. Hypoxanthine transport via diffusion (extracellular to periplasm), encoded by ETEC_0264 or ETEC_0997 or ETEC_1451 or ETEC_2349.
- H+ [extracellular space] ⇌ H+ [periplasm]. proton transport via diffusion (extracellular to periplasm), encoded by ETEC_0997 or ETEC_1451 or ETEC_2349 or ETEC_0264.
- L-Idonate [extracellular space] ⇌ L-Idonate [periplasm]. L-idonate transport via diffusion (extracellular to periplasm), encoded by ETEC_0264 or ETEC_0997 or ETEC_1451 or ETEC_2349.
- L-Isoleucine [extracellular space] ⇌ L-Isoleucine [periplasm]. L-isoleucine transport via diffusion (extracellular to periplasm), encoded by ETEC_0264 or ETEC_0997 or ETEC_1451 or ETEC_2349.
- IMP [extracellular space] ⇌ IMP [periplasm]. IMP transport via diffusion (extracellular to periplasm), encoded by ETEC_0264 or ETEC_0997 or ETEC_1451 or ETEC_2349.
- Indole [extracellular space] ⇌ Indole [periplasm]. Indole transport via diffusion (extracellular to periplasm), encoded by ETEC_0264 or ETEC_0997 or ETEC_1451 or ETEC_2349.
- myo-Inositol [extracellular space] ⇌ myo-Inositol [periplasm]. inositol transport via diffusion (extracellular to periplasm), encoded by ETEC_0264 or ETEC_0997 or ETEC_1451 or ETEC_2349.
- Isethionic acid [extracellular space] ⇌ Isethionic acid [periplasm]. isethionate transport via diffusion (extracellular to periplasm), encoded by ETEC_0264 or ETEC_0997 or ETEC_1451 or ETEC_2349.
- potassium [extracellular space] ⇌ potassium [periplasm]. potassium transport via diffusion (extracellular to periplasm), encoded by ETEC_0264 or ETEC_0997 or ETEC_1451 or ETEC_2349.
- L-alanine-D-glutamate [extracellular space] ⇌ L-alanine-D-glutamate [periplasm]. L-alanyl-D-glutamate transport via diffusion (extracellular to periplasm), encoded by ETEC_2349 or ETEC_1451 or ETEC_0264 or ETEC_0997.
- L-alanine-L-glutamate [extracellular space] ⇌ L-alanine-L-glutamate [periplasm]. L-alanyl-L-glutamate transport via diffusion (extracellular to periplasm), encoded by ETEC_2349 or ETEC_1451 or ETEC_0264 or ETEC_0997.
- Lactose [extracellular space] ⇌ Lactose [periplasm]. Lactose transport via diffusion (extracellular to periplasm), encoded by ETEC_0264 or ETEC_0997 or ETEC_1451 or ETEC_2349.
- L-Leucine [extracellular space] ⇌ L-Leucine [periplasm]. L-leucine transport via diffusion (extracellular to periplasm), encoded by ETEC_0264 or ETEC_0997 or ETEC_1451 or ETEC_2349.
- Lipoate [extracellular space] ⇌ Lipoate [periplasm]. lipoate transport via diffusion (extracellular to periplasm), encoded by ETEC_1451 or ETEC_2349 or ETEC_0997 or ETEC_0264.
- L-Lysine [extracellular space] ⇌ L-Lysine [periplasm]. L-lysine transport via diffusion (extracellular to periplasm), encoded by ETEC_0264 or ETEC_0997 or ETEC_1451 or ETEC_2349.
- L-Lyxose [extracellular space] ⇌ L-Lyxose [periplasm]. L-Lyxose transport via diffusion (extracellular to periplasm), encoded by ETEC_0264 or ETEC_0997 or ETEC_1451 or ETEC_2349.
- D-Malate [extracellular space] ⇌ D-Malate [periplasm]. D-Malate transport via diffusion (extracellular to periplasm), encoded by ETEC_2349 or ETEC_1451 or ETEC_0264 or ETEC_0997.
- L-Malate [extracellular space] ⇌ L-Malate [periplasm]. Malate transport via diffusion (extracellular to periplasm), encoded by ETEC_0264 or ETEC_0997 or ETEC_1451 or ETEC_2349.
- D-Mannose 6-phosphate [extracellular space] ⇌ D-Mannose 6-phosphate [periplasm]. Mannose 6-phosphate transport via diffusion (extracellular to periplasm), encoded by ETEC_0264 or ETEC_0997 or ETEC_1451 or ETEC_2349.
- 2(alpha-D-Mannosyl)-D-glycerate [extracellular space] ⇌ 2(alpha-D-Mannosyl)-D-glycerate [periplasm]. 2-O-alpha-mannosyl-D-glycerate transport via diffusion (extracellular to periplasm), encoded by ETEC_0264 or ETEC_0997 or ETEC_1451 or ETEC_2349.
- D-Mannose [extracellular space] ⇌ D-Mannose [periplasm]. D-mannose transport via diffusion (extracellular to periplasm), encoded by ETEC_0264 or ETEC_0997 or ETEC_1451 or ETEC_2349.
- Melibiose [extracellular space] ⇌ Melibiose [periplasm]. melibiose transport via diffusion (extracellular to periplasm), encoded by ETEC_0264 or ETEC_0997 or ETEC_1451 or ETEC_2349.
- Methanol [extracellular space] ⇌ Methanol [periplasm]. Methanol transport via diffusion (extracellular to periplasm), encoded by ETEC_1451 or ETEC_0997 or ETEC_2349 or ETEC_0264.
- D-Methionine [extracellular space] ⇌ D-Methionine [periplasm]. D-methionine transport via diffusion (extracellular to periplasm), encoded by ETEC_0264 or ETEC_0997 or ETEC_1451 or ETEC_2349.
- L-Methionine Sulfoxide [extracellular space] ⇌ L-Methionine Sulfoxide [periplasm]. L-methionine S-oxide diffusion (extracellular), encoded by ETEC_0264 or ETEC_0997 or ETEC_1451 or ETEC_2349.
- L-methionine-R-sulfoxide [extracellular space] ⇌ L-methionine-R-sulfoxide [periplasm]. L-methionine R-oxide diffusion (extracellular), encoded by ETEC_0264 or ETEC_0997 or ETEC_1451 or ETEC_2349.
- L-Methionine [extracellular space] ⇌ L-Methionine [periplasm]. L-methionine transport via diffusion (extracellular to periplasm), encoded by ETEC_0264 or ETEC_0997 or ETEC_1451 or ETEC_2349.
- magnesium [extracellular space] ⇌ magnesium [periplasm]. magnesium (Mg+2) transport via diffusion (extracellular to periplasm), encoded by ETEC_0264 or ETEC_0997 or ETEC_1451 or ETEC_2349.
- minocycline [extracellular space] ⇌ minocycline [periplasm]. Minocycline transport via diffusion (extracellular to periplasm), encoded by ETEC_1451 or ETEC_2349 or ETEC_0997 or ETEC_0264.
- S-Methyl-L-methionine [extracellular space] ⇌ S-Methyl-L-methionine [periplasm]. S-methyl-L-methionine transport via diffusion (extracellular to periplasm), encoded by ETEC_0264 or ETEC_0997 or ETEC_1451 or ETEC_2349.
- D-Mannitol [extracellular space] ⇌ D-Mannitol [periplasm]. mannitol transport via diffusion (extracellular to periplasm), encoded by ETEC_0264 or ETEC_0997 or ETEC_1451 or ETEC_2349.
- Mn2+ [extracellular space] ⇌ Mn2+ [periplasm]. Manganese (Mn+2) transport via diffusion (extracellular to periplasm), encoded by ETEC_0264 or ETEC_0997 or ETEC_1451 or ETEC_2349.
- Molybdate [extracellular space] ⇌ Molybdate [periplasm]. molybdate transport via diffusion (extracellular to periplasm), encoded by ETEC_0264 or ETEC_0997 or ETEC_1451 or ETEC_2349.
- methanesulfonate [extracellular space] ⇌ methanesulfonate [periplasm]. methanesulfonate transport via diffusion (extracellular to periplasm), encoded by ETEC_0264 or ETEC_0997 or ETEC_1451 or ETEC_2349.
- Nitrous oxide [extracellular space] ⇌ Nitrous oxide [periplasm]. nitrious oxide transport via diffusion (extracellular to periplasm), encoded by ETEC_0264 or ETEC_0997 or ETEC_1451 or ETEC_2349.
- Nicotinate [extracellular space] ⇌ Nicotinate [periplasm]. Nicotinic acid transport via diffusion (extracellular to periplasm), encoded by ETEC_0264 or ETEC_0997 or ETEC_1451 or ETEC_2349.
- Sodium [extracellular space] ⇌ Sodium [periplasm]. sodium transport via diffusion (extracellular to periplasm), encoded by ETEC_0264 or ETEC_0997 or ETEC_1451 or ETEC_2349.
- Ammonium [extracellular space] ⇌ Ammonium [periplasm]. ammonia transport via diffusion (extracellular to periplasm), encoded by ETEC_0264 or ETEC_0997 or ETEC_1451 or ETEC_2349.
- nickel [extracellular space] ⇌ nickel [periplasm]. nickel transport via diffusion (extracellular to periplasm), encoded by ETEC_0264 or ETEC_0997 or ETEC_1451 or ETEC_2349.
- NMN [extracellular space] ⇌ NMN [periplasm]. NMN transport via diffusion (extracellular to periplasm), encoded by ETEC_0264 or ETEC_0997 or ETEC_1451 or ETEC_2349.
- Nitrite [extracellular space] ⇌ Nitrite [periplasm]. nitrite transport via diffusion (extracellular to periplasm), encoded by ETEC_0264 or ETEC_0997 or ETEC_1451 or ETEC_2349.
- Nitrate [extracellular space] ⇌ Nitrate [periplasm]. nitrate transport via diffusion (extracellular to periplasm), encoded by ETEC_1451 or ETEC_0264 or ETEC_0997 or ETEC_2349.
- Nitric oxide [extracellular space] ⇌ Nitric oxide [periplasm]. nitric oxide transport via diffusion (extracellular to periplasm), encoded by ETEC_0264 or ETEC_0997 or ETEC_1451 or ETEC_2349.
- Superoxide anion [extracellular space] ⇌ Superoxide anion [periplasm]. superoxide anion transport via diffusion (extracellular to periplasm), encoded by ETEC_1451 or ETEC_2349 or ETEC_0264 or ETEC_0997.
- O2 [extracellular space] ⇌ O2 [periplasm]. oxygen transport via diffusion (extracellular to periplasm), encoded by ETEC_0264 or ETEC_0997 or ETEC_1451 or ETEC_2349.
- octanoate (n-C8:0) [extracellular space] ⇌ octanoate (n-C8:0) [periplasm]. Octanoate transport via diffusion (extracellular to periplasm), encoded by ETEC_0264 or ETEC_0997 or ETEC_1451 or ETEC_2349.
- Ornithine [extracellular space] ⇌ Ornithine [periplasm]. ornithine transport via diffusion (extracellular to periplasm), encoded by ETEC_0264 or ETEC_0997 or ETEC_1451 or ETEC_2349.
- Orotate [extracellular space] ⇌ Orotate [periplasm]. Orotate transport via diffusion (extracellular to periplasm), encoded by ETEC_2349 or ETEC_1451 or ETEC_0997 or ETEC_0264.
- Phenylacetaldehyde [extracellular space] ⇌ Phenylacetaldehyde [periplasm]. phenethylacetaldehyde transport via diffusion (extracellular to periplasm), encoded by ETEC_0264 or ETEC_0997 or ETEC_1451 or ETEC_2349.
- Phenethylamine [extracellular space] ⇌ Phenethylamine [periplasm]. phenethylamine transport via diffusion (extracellular to periplasm), encoded by ETEC_0264 or ETEC_0997 or ETEC_1451 or ETEC_2349.
- L-Phenylalanine [extracellular space] ⇌ L-Phenylalanine [periplasm]. L-phenylalanine transport via diffusion (extracellular to periplasm), encoded by ETEC_0264 or ETEC_0997 or ETEC_1451 or ETEC_2349.
- Phosphate [extracellular space] ⇌ Phosphate [periplasm]. phosphate transport via diffusion (extracellular to periplasm), encoded by ETEC_0264 or ETEC_0997 or ETEC_1451 or ETEC_2349.
- (R)-Pantothenate [extracellular space] ⇌ (R)-Pantothenate [periplasm]. Pantothenate transport via diffusion (extracellular to periplasm), encoded by ETEC_0264 or ETEC_0997 or ETEC_1451 or ETEC_2349.
- Propanal [extracellular space] ⇌ Propanal [periplasm]. propanal transport via diffusion (extracellular to periplasm), encoded by ETEC_0264 or ETEC_0997 or ETEC_1451 or ETEC_2349.
- Propionate (n-C3:0) [extracellular space] ⇌ Propionate (n-C3:0) [periplasm]. propionate transport via diffusion, encoded by ETEC_1451 or ETEC_0997 or ETEC_2349 or ETEC_0264.
- Phenylpropanoate [extracellular space] ⇌ Phenylpropanoate [periplasm]. 3-phenylpropionate transport via diffusion (extracellular to periplasm), encoded by ETEC_0264 or ETEC_0997 or ETEC_1451 or ETEC_2349.
- Phosphonate [extracellular space] ⇌ Phosphonate [periplasm]. Phosphonate transport via diffusion (extracellular to periplasm), encoded by ETEC_0264 or ETEC_0997 or ETEC_1451 or ETEC_2349.
- L-Prolinylglycine [extracellular space] ⇌ L-Prolinylglycine [periplasm]. L-Prolinylglycine transport via diffusion (extracellular to periplasm), encoded by ETEC_0264 or ETEC_0997 or ETEC_1451 or ETEC_2349.
- L-Proline [extracellular space] ⇌ L-Proline [periplasm]. L-proline transport via diffusion (extracellular to periplasm), encoded by ETEC_1451 or ETEC_2349 or ETEC_0264 or ETEC_0997.
- psicoselysine [extracellular space] ⇌ psicoselysine [periplasm]. psicoselysine transporter via diffusion (extracellular), encoded by ETEC_2349 or ETEC_1451 or ETEC_0264 or ETEC_0997.
- O-Phospho-L-serine [extracellular space] ⇌ O-Phospho-L-serine [periplasm]. phospho-L-serine transport via diffusion (extracellular to periplasm), encoded by ETEC_0264 or ETEC_0997 or ETEC_1451 or ETEC_2349.
- Putrescine [extracellular space] ⇌ Putrescine [periplasm]. putrescine transport via diffusion (extracellular to periplasm), encoded by ETEC_0264 or ETEC_0997 or ETEC_1451 or ETEC_2349.
- Pyridoxamine [extracellular space] ⇌ Pyridoxamine [periplasm]. pyridoxamine transport via diffusion (extracellular), encoded by ETEC_2349 or ETEC_0997 or ETEC_1451 or ETEC_0264.
- Pyridoxine [extracellular space] ⇌ Pyridoxine [periplasm]. pyridoxine transport via diffusion (extracellular), encoded by ETEC_2349 or ETEC_0997 or ETEC_1451 or ETEC_0264.
- Pyridoxal [extracellular space] ⇌ Pyridoxal [periplasm]. pyridoxal transport via diffusion (extracellular), encoded by ETEC_2349 or ETEC_0997 or ETEC_1451 or ETEC_0264.
- Pyruvate [extracellular space] ⇌ Pyruvate [periplasm]. pyruvate transport via diffusion (extracellular to periplasm), encoded by ETEC_0264 or ETEC_0997 or ETEC_1451 or ETEC_2349.
- Quinate [extracellular space] ⇌ Quinate [periplasm]. Quinate transport via diffusion (extracellular to periplasm), encoded by ETEC_2349 or ETEC_1451 or ETEC_0264 or ETEC_0997.
- alpha-D-Ribose 5-phosphate [extracellular space] ⇌ alpha-D-Ribose 5-phosphate [periplasm]. Ribose 5-phosphate transport via diffusion (extracellular to periplasm), encoded by ETEC_0264 or ETEC_0997 or ETEC_1451 or ETEC_2349.
- D-Ribose [extracellular space] ⇌ D-Ribose [periplasm]. ribose transport via diffusion (extracellular to periplasm), encoded by ETEC_0264 or ETEC_0997 or ETEC_1451 or ETEC_2349.
- L-Rhamnose [extracellular space] ⇌ L-Rhamnose [periplasm]. L-rhamnose transport via diffusion (extracellular to periplasm), encoded by ETEC_2349 or ETEC_0264 or ETEC_0997 or ETEC_1451.
- D-Sorbitol [extracellular space] ⇌ D-Sorbitol [periplasm]. D-sorbitol transport via diffusion (extracellular to periplasm), encoded by ETEC_0264 or ETEC_0997 or ETEC_1451 or ETEC_2349.
- Selenate [extracellular space] ⇌ Selenate [periplasm]. selenate transport via diffusion (extracellular to periplasm), encoded by ETEC_1451 or ETEC_0997 or ETEC_2349 or ETEC_0264.
- L-Serine [extracellular space] ⇌ L-Serine [periplasm]. L-serine transport via diffusion (extracellular to periplasm), encoded by ETEC_0264 or ETEC_0997 or ETEC_1451 or ETEC_2349.
- Shikimate [extracellular space] ⇌ Shikimate [periplasm]. shikimate transport via diffusion (extracellular to periplasm), encoded by ETEC_0264 or ETEC_0997 or ETEC_1451 or ETEC_2349.
- selenite [extracellular space] ⇌ selenite [periplasm]. selenite transport via diffusion (extracellular to periplasm), encoded by ETEC_1451 or ETEC_0997 or ETEC_2349 or ETEC_0264.
- sulfur dioxide [extracellular space] ⇌ sulfur dioxide [periplasm]. SO2 transport via diffusion (extracellular to periplasm), encoded by ETEC_0264 or ETEC_0997 or ETEC_1451 or ETEC_2349.
- Sulfite [extracellular space] ⇌ Sulfite [periplasm]. sulfite transport via diffusion (extracellular to periplasm), encoded by ETEC_0264 or ETEC_0997 or ETEC_1451 or ETEC_2349.
- Sulfate [extracellular space] ⇌ Sulfate [periplasm]. sulfate transport via diffusion (extracellular to periplasm), encoded by ETEC_0264 or ETEC_0997 or ETEC_1451 or ETEC_2349.
- Spermidine [extracellular space] ⇌ Spermidine [periplasm]. spermidine transport via diffusion (extracellular to periplasm), encoded by ETEC_0264 or ETEC_0997 or ETEC_1451 or ETEC_2349.
- Succinate [extracellular space] ⇌ Succinate [periplasm]. succinate transport via diffusion (extracellular to periplasm), encoded by ETEC_0264 or ETEC_0997 or ETEC_1451 or ETEC_2349.
- Sucrose [extracellular space] ⇌ Sucrose [periplasm]. sucrose transport transport via diffusion (extracellular to periplasm), encoded by ETEC_0264 or ETEC_0997 or ETEC_1451 or ETEC_2349.
- sulfoacetate [extracellular space] ⇌ sulfoacetate [periplasm]. sulfoaceate transport via diffusion (extracellular to periplasm), encoded by ETEC_1451 or ETEC_2349 or ETEC_0264 or ETEC_0997.
- D-tartrate [extracellular space] ⇌ D-tartrate [periplasm]. D-tartrate transport via diffusion (extracellular to periplasm), encoded by ETEC_1451 or ETEC_2349 or ETEC_0264 or ETEC_0997.
- L-tartrate [extracellular space] ⇌ L-tartrate [periplasm]. Tartrate transport via diffusion (extracellular to periplasm), encoded by ETEC_0264 or ETEC_0997 or ETEC_1451 or ETEC_2349.
- Taurine [extracellular space] ⇌ Taurine [periplasm]. taurine transport via diffusion (extracellular to periplasm), encoded by ETEC_0264 or ETEC_0997 or ETEC_1451 or ETEC_2349.
- Thiocyanate [extracellular space] ⇌ Thiocyanate [periplasm]. Thiocyanate transport via diffusion (extracellular to periplasm), encoded by ETEC_0264 or ETEC_0997 or ETEC_1451 or ETEC_2349.
- Thymidine [extracellular space] ⇌ Thymidine [periplasm]. thymidine transport via diffusion (extracellular to periplasm), encoded by ETEC_0264 or ETEC_0997 or ETEC_1451 or ETEC_2349.
- Thiamin [extracellular space] ⇌ Thiamin [periplasm]. Thiamine transport via diffusion (extracellular to periplasm), encoded by ETEC_0264 or ETEC_0997 or ETEC_1451 or ETEC_2349.
- L-Threonine O-3-phosphate [extracellular space] ⇌ L-Threonine O-3-phosphate [periplasm]. phospho-L-threonine transport via diffusion (extracellular to periplasm), encoded by ETEC_0264 or ETEC_0997 or ETEC_1451 or ETEC_2349.
- L-Threonine [extracellular space] ⇌ L-Threonine [periplasm]. L-threonine transport via diffusion (extracellular to periplasm), encoded by ETEC_0264 or ETEC_0997 or ETEC_1451 or ETEC_2349.
- Thymine [extracellular space] ⇌ Thymine [periplasm]. thymine transport via diffusion (extracellular to periplasm), encoded by ETEC_0997 or ETEC_1451 or ETEC_2349 or ETEC_0264.
- Trimethylamine N-oxide [extracellular space] ⇌ Trimethylamine N-oxide [periplasm]. Trimethylamine N-oxide transport via diffusion (extracellular to periplasm), encoded by ETEC_0264 or ETEC_0997 or ETEC_1451 or ETEC_2349.
- trimethylamine [extracellular space] ⇌ trimethylamine [periplasm]. Trimethylamine transport via diffusion (extracellular to periplasm), encoded by ETEC_0264 or ETEC_0997 or ETEC_1451 or ETEC_2349.
- Trehalose [extracellular space] ⇌ Trehalose [periplasm]. trehalose transport via diffusion (extracellular to periplasm), encoded by ETEC_0264 or ETEC_0997 or ETEC_1451 or ETEC_2349.
- L-Tryptophan [extracellular space] ⇌ L-Tryptophan [periplasm]. L-tryptophan transport via diffusion (extracellular to periplasm), encoded by ETEC_0264 or ETEC_0997 or ETEC_1451 or ETEC_2349.
- Thiosulfate [extracellular space] ⇌ Thiosulfate [periplasm]. thiosulfate transport via diffusion (extracellular to periplasm), encoded by ETEC_0264 or ETEC_0997 or ETEC_1451 or ETEC_2349.
- tetracycline [extracellular space] ⇌ tetracycline [periplasm]. Tetracycline transport via diffusion (extracellular to periplasm), encoded by ETEC_1451 or ETEC_2349 or ETEC_0997 or ETEC_0264.
- tungstate [extracellular space] ⇌ tungstate [periplasm]. tungstate transport via diffusion (extracellular to periplasm), encoded by ETEC_2349 or ETEC_1451 or ETEC_0264 or ETEC_0997.
- Tyramine [extracellular space] ⇌ Tyramine [periplasm]. tyramine transport via diffusion (extracellular to periplasm), encoded by ETEC_0264 or ETEC_0997 or ETEC_1451 or ETEC_2349.
- Phosphotyrosine [extracellular space] ⇌ Phosphotyrosine [periplasm]. phopho-L-tyrosine transport via diffusion (extracellular to periplasm), encoded by ETEC_2349 or ETEC_0264 or ETEC_0997 or ETEC_1451.
- L-Tyrosine [extracellular space] ⇌ L-Tyrosine [periplasm]. L-tyrosine transport via diffusion (extracellular to periplasm), encoded by ETEC_0264 or ETEC_0997 or ETEC_1451 or ETEC_2349.
- UDP-N-acetyl-D-glucosamine [extracellular space] ⇌ UDP-N-acetyl-D-glucosamine [periplasm]. UDP-N-acetyl-D-glucosamine transport via diffusion (extracellular to periplasm), encoded by ETEC_0264 or ETEC_0997 or ETEC_1451 or ETEC_2349.
- UDP-N-acetyl-D-galactosamine [extracellular space] ⇌ UDP-N-acetyl-D-galactosamine [periplasm]. UDP-N-acetyl-D-galactosamine transport via diffusion (extracellular to periplasm), encoded by ETEC_0264 or ETEC_0997 or ETEC_1451 or ETEC_2349.
- UDPgalactose [extracellular space] ⇌ UDPgalactose [periplasm]. UDPgalactose transport via diffusion (extracellular to periplasm), encoded by ETEC_0264 or ETEC_0997 or ETEC_1451 or ETEC_2349.
- UDP-D-glucuronate [extracellular space] ⇌ UDP-D-glucuronate [periplasm]. UDP-D-glucuronate transport via diffusion (extracellular to periplasm), encoded by ETEC_0264 or ETEC_0997 or ETEC_1451 or ETEC_2349.
- UDPglucose [extracellular space] ⇌ UDPglucose [periplasm]. UDPglucose transport via diffusion (extracellular to periplasm), encoded by ETEC_0264 or ETEC_0997 or ETEC_1451 or ETEC_2349.
- UMP [extracellular space] ⇌ UMP [periplasm]. UMP transport via diffusion (extracellular to periplasm), encoded by ETEC_0997 or ETEC_1451 or ETEC_2349 or ETEC_0264.
- Uracil [extracellular space] ⇌ Uracil [periplasm]. uracil transport via diffusion (extracellular to periplasm), encoded by ETEC_0264 or ETEC_0997 or ETEC_1451 or ETEC_2349.
- Urea [extracellular space] ⇌ Urea [periplasm]. Urea transport via diffusion (extracellular to periplasm), encoded by ETEC_0264 or ETEC_0997 or ETEC_1451 or ETEC_2349.
- L-Valine [extracellular space] ⇌ L-Valine [periplasm]. L-valine transport via diffusion (extracellular to periplasm), encoded by ETEC_0264 or ETEC_0997 or ETEC_1451 or ETEC_2349.
- Xanthine [extracellular space] ⇌ Xanthine [periplasm]. xanthine transport via diffusion (extracellular to periplasm), encoded by ETEC_0264 or ETEC_0997 or ETEC_1451 or ETEC_2349.
- Xanthosine 5'-phosphate [extracellular space] ⇌ Xanthosine 5'-phosphate [periplasm]. XMP transport via diffusion (extracellular to periplasm), encoded by ETEC_0264 or ETEC_0997 or ETEC_1451 or ETEC_2349.
- Xanthosine [extracellular space] ⇌ Xanthosine [periplasm]. xanthosine transport via diffusion (extracellular to periplasm), encoded by ETEC_0264 or ETEC_0997 or ETEC_1451 or ETEC_2349.
- L-Xylulose [extracellular space] ⇌ L-Xylulose [periplasm]. L-xylulose transport via diffusion (extracellular to periplasm), encoded by ETEC_0264 or ETEC_0997 or ETEC_1451 or ETEC_2349.
- D-Xylose [extracellular space] ⇌ D-Xylose [periplasm]. D-xylose transport via diffusion (extracellular to periplasm), encoded by ETEC_0264 or ETEC_0997 or ETEC_1451 or ETEC_2349.
- Zinc [extracellular space] ⇌ Zinc [periplasm]. zinc (Zn+2) transport via diffusion (extracellular to periplasm), encoded by ETEC_0264 or ETEC_0997 or ETEC_1451 or ETEC_2349.
- 2-Deoxy-D-ribose [extracellular space] ⇌ 2-Deoxy-D-ribose [periplasm]. deoxyribose transport via diffusion extracellular to periplasm, encoded by ETEC_0264 or ETEC_1451 or ETEC_2349.
- 3-Phospho-D-glycerate [extracellular space] ⇌ 3-Phospho-D-glycerate [periplasm]. 3 Phospho D glycerate transport via diffusion extracellular to periplasm, encoded by ETEC_0264 or ETEC_1451 or ETEC_2349.
- Salmochelin-SX [extracellular space] ⇌ Salmochelin-SX [periplasm]. Salmochelin SX via diffusion extracellular to periplasm, encoded by ETEC_0264 or ETEC_1451 or ETEC_2349.
- Isocitrate [extracellular space] ⇌ Isocitrate [periplasm]. citrate transport via diffusion extracellular to periplasm, encoded by ETEC_0264 or ETEC_1451 or ETEC_2349.
- L-Cystine [extracellular space] ⇌ L-Cystine [periplasm]. L cystine transport via diffusion extracellular to periplasm, encoded by ETEC_0264 or ETEC_1451 or ETEC_2349.
- Oxaloacetate [extracellular space] ⇌ Oxaloacetate [periplasm]. Oxaloacetate transport via diffusion extracellular to periplasm (EC 5.3.2.2), encoded by ETEC_1451 or ETEC_0264 or ETEC_2349.
- Tetrathionate [extracellular space] ⇌ Tetrathionate [periplasm]. Tetrathionate transport via diffusion extracellular to periplasm, encoded by ETEC_0264 or ETEC_1451 or ETEC_2349.
- D-Tagatose [extracellular space] ⇌ D-Tagatose [periplasm]. D Tagatose transport via diffusion extracellular to periplasm, encoded by ETEC_0264 or ETEC_1451 or ETEC_2349.
- cis-Aconitate [extracellular space] ⇌ cis-Aconitate [periplasm]. cisaconitat transport via diffusion extracellular to periplasm, encoded by ETEC_0264 or ETEC_1451 or ETEC_2349.
- Aminoimidazole-riboside [extracellular space] ⇌ Aminoimidazole-riboside [periplasm]. Aminoimidazole riboside transport via diffusion extracellular to periplasm, encoded by ETEC_0264 or ETEC_1451 or ETEC_2349.
- 2-Aminoethylphosphonate [extracellular space] ⇌ 2-Aminoethylphosphonate [periplasm]. AEP transport via diffusion extracellular to periplasm, encoded by ETEC_0264 or ETEC_1451 or ETEC_2349.
- D-Glycerate-2-phosphate [extracellular space] ⇌ D-Glycerate-2-phosphate [periplasm]. D Glycerate 2 phosphate transport via diffusion extracellular to periplasm, encoded by ETEC_0264 or ETEC_1451 or ETEC_2349.
- Formamide [extracellular space] ⇌ Formamide [periplasm]. Formamide transport via diffusion extracellular to periplasm, encoded by ETEC_0264 or ETEC_1451 or ETEC_2349.
- cellobiose [extracellular space] ⇌ Cellobiose [periplasm]. cellobiose transport transport via diffusion extracellular to periplasm, encoded by ETEC_0264 or ETEC_0997 or ETEC_1451 or ETEC_2349.
- Raffinose [extracellular space] ⇌ Raffinose [periplasm]. raffinose transport transport via diffusion extracellular to periplasm, encoded by ETEC_0264 or ETEC_0997 or ETEC_1451 or ETEC_2349.
- 3 Hydroxyphenylacetic acid [extracellular space] ⇌ 3 Hydroxyphenylacetic acid [periplasm]. 3 hydroxyphenylacetic acid transport via diffusion extracellular to periplasm, encoded by ETEC_0264 or ETEC_0997 or ETEC_1451 or ETEC_2349.
- D Galactosamine [extracellular space] ⇌ D Galactosamine [periplasm]. D Galactosamine transport transport via diffusion extracellular to periplasm, encoded by ETEC_0264 or ETEC_0997 or ETEC_1451 or ETEC_2349.
- Salicin [extracellular space] ⇌ Salicin [periplasm]. Salicin transport transport via diffusion extracellular to periplasm, encoded by ETEC_0264 or ETEC_0997 or ETEC_1451 or ETEC_2349.
- D-Arabinose [extracellular space] ⇌ D-Arabinose [periplasm]. D-arabinose transport via diffusion (extracellular to periplasm), encoded by ETEC_0264 or ETEC_0997 or ETEC_1451 or ETEC_2349.